One subsystem of Gut microbiome atlas model msp_0540, a genome-scale metabolic model of [Clostridium] sp. CAG:448 (metagenomic species pangenome msp_0540): 7 reactions.
The model file names no subsystems; reactions are grouped by the subsystem or pathway that their identifiers have in BiGG, VMH, KEGG or MetaCyc, so a group may be only a fragment of its pathway.

1. L-Leucine:2-oxoglutarate aminotransferase, EC 2.6.1.42, 2.6.1.6, 2.6.1.67
   2-Oxoglutarate + L-Leucine <-> L-Glutamate + 4MOP  (cytosol)

2. L-Valine:2-oxoglutarate aminotransferase, EC 2.6.1.42, 2.6.1.6
   2-Oxoglutarate + L-Valine <-> L-Glutamate + 3-Methyl-2-oxobutanoate  (cytosol)

3. L-Isoleucine:2-oxoglutarate aminotransferase, EC 2.6.1.42
   2-Oxoglutarate + L-Isoleucine <-> L-Glutamate + 3MOP  (cytosol)

4. Propanoyl-CoA:carbon-dioxide ligase (ADP-forming), EC 6.4.1.3
   ATP + Propionyl-CoA + H2CO3 -> ADP + Phosphate + H+ + D-methylmalonyl-CoA  (cytosol)

5. 3-Hydroxyisopentyl-CoA hydro-lyase, EC 4.2.1.17
   3-Hydroxyisovaleryl-CoA -> H2O + Dimethylacryloyl-CoA  (cytosol)

6. (2S,3S)-3-Hydroxy-2-methylbutanoyl-CoA hydro-liase, EC 4.2.1.17
   2-methyl-3-hydroxy-butyryl-CoA <-> H2O + Tiglyl-CoA  (cytosol)

7. (S)-3-Hydroxyisobutyryl-CoA hydro-lyase, EC 4.2.1.17
   H2O + Methacrylyl-CoA <-> (S)-3-Hydroxyisobutyryl-CoA  (cytosol)

Subsystem: Valine, leucine and isoleucine degradation